One subsystem of AGORA2 Staphylococcus aureus subsp aureus 21193, a genome-scale metabolic model of Staphylococcus aureus subsp aureus 21193, version 2.01: 11 reactions and 12 genes.

1. adenylsuccinate lyase, EC 4.3.2.2
   N6-(1,2-Dicarboxyethyl)-AMP ⇌ AMP + Fumarate  (cytosol)
   Genes: SA21193_RS09810
   Rhea 16856; KEGG R01083; MetaNetX MNXR95493

2. adenylosuccinate lyase, EC 4.3.2.2
   (S)-2-[5-Amino-1-(5-phospho-D-ribosyl)imidazole-4-carboxamido]succinate ⇌ 5-Amino-1-(5-Phospho-D-ribosyl)imidazole-4-carboxamide + Fumarate  (cytosol)
   Genes: SA21193_RS09810
   MetaNetX MNXR95494

3. Phosphoribosylaminoimidazolecarboxamide Formyltransferase, EC 2.1.2.3
   10-Formyltetrahydrofolate + 5-Amino-1-(5-Phospho-D-ribosyl)imidazole-4-carboxamide ⇌ 5-Formamido-1-(5-phospho-D-ribosyl)imidazole-4-carboxamide + 5,6,7,8-Tetrahydrofolate  (cytosol)
   Genes: 904726.3.2326_12.peg
   Rhea 22195; KEGG R04560; MetaNetX MNXR95639

4. IMP Cyclohydrolase, EC 2.1.2.3, 3.5.4.10
   H2O + IMP ⇌ 5-Formamido-1-(5-phospho-D-ribosyl)imidazole-4-carboxamide  (cytosol)
   Genes: 904726.3.2326_12.peg
   Rhea 18448; KEGG R01127; MetaNetX MNXR100783

5. Glutamine Phosphoribosyldiphosphate Amidotransferase, EC 2.4.2.14
   L-glutamine + H2O + 5-Phospho-alpha-D-ribose 1-diphosphate → L-glutamate + Diphosphate + 5-Phospho-beta-D-ribosylamine  (cytosol)
   Genes: 904726.3.2329.peg
   Rhea 14908; KEGG R01072; MetaNetX MNXR100287

6. phosphoribosylglycinamide synthetase, EC 6.3.4.13
   ATP + Glycine + 5-Phospho-beta-D-ribosylamine → ADP + N1-(5-Phospho-D-ribosyl)glycinamide + H+ + phosphate  (cytosol)
   Genes: 904726.3.2325.peg
   MetaNetX MNXR69784

7. phosphoribosylglycinamide formyltransferase, irreversible, EC 2.1.2.2
   10-Formyltetrahydrofolate + N1-(5-Phospho-D-ribosyl)glycinamide → N2-Formyl-N1-(5-phospho-D-ribosyl)glycinamide + H+ + 5,6,7,8-Tetrahydrofolate  (cytosol)
   Genes: 904726.3.2327_3.peg
   MetaNetX MNXR2551

8. Phosphoribosylformylglycinamidine Synthase, EC 6.3.5.3
   ATP + N2-Formyl-N1-(5-phospho-D-ribosyl)glycinamide + L-glutamine + H2O → ADP + 2-(Formamido)-N1-(5-phospho-D-ribosyl)acetamidine + L-glutamate + H+ + phosphate  (cytosol)
   Genes: 904726.3.2330_5.peg or 904726.3.2331_6.peg or 904726.3.2332_7.peg
   MetaNetX MNXR103165

9. phosphoribosylaminoimidazole synthase, EC 6.3.3.1
   ATP + 2-(Formamido)-N1-(5-phospho-D-ribosyl)acetamidine → ADP + 5-amino-1-(5-phospho-D-ribosyl)imidazole + 2 H+ + phosphate  (cytosol)
   Genes: 904726.3.2328_8.peg
   MetaNetX MNXR103157

10. Phosphoribosylaminoimidazole carboxylase, EC 4.1.1.21
   5-amino-1-(5-phospho-D-ribosyl)imidazole + ATP + Bicarbonate → 5-amino-1-(5-phospho-D-ribosyl)imidazole-4-carboxylate + ADP + H+ + phosphate  (cytosol)
   Genes: 904726.3.2334_9.peg or 904726.3.2335_22.peg
   MetaNetX MNXR79878

11. phosphoribosylaminoimidazolesuccinocarboxamide synthase, EC 6.3.2.6
   5-amino-1-(5-phospho-D-ribosyl)imidazole-4-carboxylate + L-aspartate + ATP → (S)-2-[5-Amino-1-(5-phospho-D-ribosyl)imidazole-4-carboxamido]succinate + ADP + H+ + phosphate  (cytosol)
   Genes: 904726.3.2333_10.peg
   MetaNetX MNXR103158

Genes: SA21193_RS09810, 904726.3.2326_12.peg, 904726.3.2334_9.peg, 904726.3.2335_22.peg, 904726.3.2327_3.peg, 904726.3.2329.peg, 904726.3.2325.peg, 904726.3.2328_8.peg, 904726.3.2333_10.peg, 904726.3.2330_5.peg, 904726.3.2331_6.peg, 904726.3.2332_7.peg

Subsystem: Purine synthesis